One subsystem of AGORA 1.03 Bacillus cereus AH187 (F4810/72), a genome-scale metabolic model of Bacillus cereus AH187 (F4810/72): 6 reactions and 8 genes.

1. 8-amino-7-oxononanoate synthase, EC 2.3.1.47
   L-alanine + H+ + Pimeloyl-CoA <-> 8-Amino-7-oxononanoate + CO2 + CoA  (cytosol)
   Genes: 6666666.58844.peg.4411

2. adenosylmethionine-8-amino-7-oxononanoate transaminase, EC 2.6.1.62
   8-Amino-7-oxononanoate + S-Adenosyl-L-methionine <-> S-Adenosyl-4-methylthio-2-oxobutanoate + 7,8-Diaminononanoate  (cytosol)
   Genes: 6666666.58844.peg.4413 or 6666666.58844.peg.1959

3. dethiobiotin synthase, EC 6.3.3.3
   ATP + CO2 + 7,8-Diaminononanoate -> ADP + Dethiobiotin + 3 H+ + phosphate  (cytosol)
   Genes: 6666666.58844.peg.4412

4. Biotin synthase, EC 2.8.1.6
   S-Adenosyl-L-methionine + Dethiobiotin + Sulfur -> Biotin + 5-Deoxyadenosine + H+ + L-methionine  (cytosol)
   Genes: 6666666.58844.peg.4408

5. biotin-[acetyl-CoA-carboxylase] ligase, irreversible
   Biotinyl-5-AMP + Diphosphate -> ATP + Biotin + H+  (cytosol)
   Genes: 6666666.58844.peg.1893

6. biotin-carboxyl-carrier-protein:carbon-dioxide ligase (ADP-forming)
   Holocarboxylase (biotin covalent bound to Lys residue of apoC) + ATP + Bicarbonate -> ADP + Carboxybiotin-carboxyl-carrier protein + H+ + phosphate  (cytosol)
   Genes: 6666666.58844.peg.4475 and 6666666.58844.peg.4474 and 6666666.58844.peg.1893 and 6666666.58844.peg.1893

Subsystem: Biotin metabolism